Vitamin B6 metabolism in Marvinbryantia formatexigens I-52, DSM 14469
Subsystem of AGORA 1.03 Marvinbryantia formatexigens I-52, DSM 14469, a genome-scale metabolic model of Marvinbryantia formatexigens I-52, DSM 14469. It holds 7 reactions and 4 genes.

1. 4-hydroxythreonine-4-phosphate dehydrogenase
   2-Amino-3-oxo-4-phosphonooxybutyrate + H+ => 3-Amino-2-oxopropyl phosphate + CO2  (cytosol)

2. Erythrose 4-phosphate dehydrogenase, EC 1.2.1.72
   D-Erythrose 4-phosphate + H2O + NAD+ <=> 4-Phospho-D-erythronate + 2 H+ + NADH  (cytosol)
   Genes: 478749.5.peg.3319

3. O-Phospho-4-hydroxy-L-threonine:2-oxoglutarate aminotransferase, EC 2.6.1.52
   L-glutamate(1-) + 2-Oxo-3-hydroxy-4-phosphobutanoate <=> 2-Oxoglutarate + O-Phospho-4-hydroxy-L-threonine  (cytosol)
   Genes: 478749.5.peg.1844

4. 4-Hydroxy-L-threonine synthase, EC 4.2.3, 4.2.3.1
   H2O + O-Phospho-4-hydroxy-L-threonine => 4-Hydroxy-L-threonine + phosphate  (cytosol)
   Genes: 478749.5.peg.3240

5. Pyridoxamine Kinase, EC 2.7.1.35
   ATP + Pyridoxamine => ADP + H+ + Pyridoxamine 5-phosphate  (cytosol)
   Genes: 478749.5.peg.660

6. Pyridoxal Kinase, EC 2.7.1.35
   ATP + Pyridoxal => ADP + H+ + Pyridoxal 5-phosphate  (cytosol)
   Genes: 478749.5.peg.660

7. Pyridoxine Kinase, EC 2.7.1.35
   ATP + Pyridoxine => ADP + H+ + Pyridoxine 5-phosphate  (cytosol)
   Genes: 478749.5.peg.660

Genes: 478749.5.peg.3240, 478749.5.peg.3319, 478749.5.peg.1844, 478749.5.peg.660